One subsystem of ModelinRefCondition_pgp181_9_c (bgoli/cbmpy-dev), a genome-scale metabolic model of an organism or community that the file does not name: 30 reactions.
The model file names no subsystems; reactions are grouped by the subsystem or pathway that their identifiers have in BiGG, VMH, KEGG or MetaCyc, so a group may be only a fragment of its pathway.

- 2 H+ + O2 + Octadecanoyl-ACP (n-C18_0ACP) + 2 Reduced ferredoxin -> 2 H2O + cis-octadec-9-enoyl-[acyl-carrier protein] (n-C18_1) + 2 Oxidized ferredoxin in the cytosol. stearoyl-CoA desaturase (delta-9 desaturase), no gene assigned.
- cis-octadec-9-enoyl-[acyl-carrier protein] (n-C18_1) + Glycerol 3-phosphate -> acyl carrier protein + 1-octadec-9-enoyl-sn-glycerol 3-phosphate in the cytosol. glycerol-3-phosphate acyltransferase (C18_1), no gene assigned.
- 1-octadec-9-enoyl-sn-glycerol 3-phosphate + cis-octadec-9-enoyl-[acyl-carrier protein] (n-C18_1) -> acyl carrier protein + 1,2-dioctadec-9-enoyl-sn-glycerol 3-phosphate in the cytosol. 1-octadec-enoyl-sn-glycerol 3-phosphate O-acyltransferase (n-C18_1), no gene assigned.
- H+ + 1,2-dioctadec-9-enoyl-sn-glycerol 3-phosphate + CTP -> Diphosphate + CDP-1,2-dioctadec-9-enoylglycerol in the cytosol. CDP-diacylglycerol synthetase (n-C18_1), no gene assigned.
- CDP-1,2-dioctadec-9-enoylglycerol + Glycerol 3-phosphate -> H+ + CMP + Phosphatidylglycerophosphate (dioctadec-9-enoyl, n-C18_1) in the cytosol. Phosphatidylglycerol synthase (n-C18_1), no gene assigned.
- H2O + Phosphatidylglycerophosphate (dioctadec-9-enoyl, n-C18_1) -> Phosphate + Phosphatidylglycerol (dioctadec-9-enoyl, n-C18_1) in the cytosol. phosphatidylglycerol phosphate phosphatase (n-C18_1), no gene assigned.
- 2 H+ + O2 + cis-octadec-9-enoyl-[acyl-carrier protein] (n-C18_1) + 2 Reduced ferredoxin -> 2 H2O + linoleoyl-ACP (n-C18_2ACP) + 2 Oxidized ferredoxin in the cytosol. stearoyl-CoA desaturase (delta-12 desaturase), no gene assigned.
- 2 H+ + O2 + linoleoyl-ACP (n-C18_2ACP) + 2 Reduced ferredoxin -> 2 H2O + G-linolenoilACP + 2 Oxidized ferredoxin in the cytosol. stearoyl-CoA desaturase (delta-6 desaturase), no gene assigned.
- 1-octadec-6-9-12trienoyl-sn-glycerol 3-phosphate + G-linolenoilACP -> acyl carrier protein + 1,2-dioctadec-6-9-12-trienoyl-sn-glycerol 3-phosphate in the cytosol. 1-octadec-enoyl-sn-glycerol 3-phosphate O-acyltransferase (n-C18_3), no gene assigned.
- H+ + 1,2-dioctadec-6-9-12-trienoyl-sn-glycerol 3-phosphate + CTP -> Diphosphate + CDP-1,2-dioctadec-6-9-12-trienoylglycerol in the cytosol. CDP-diacylglycerol synthetase (n-C18_3), no gene assigned.
- CDP-1,2-dioctadec-6-9-12-trienoylglycerol + Glycerol 3-phosphate -> H+ + CMP + Phosphatidylglycerophosphate (dioctadec-6-9-12-trienoyl, n-C18_3) in the cytosol. Phosphatidylglycerol synthase (n-C18_3), no gene assigned.
- H2O + Phosphatidylglycerophosphate (dioctadec-6-9-12-trienoyl, n-C18_3) -> Phosphate + Phosphatidylglycerol (dioctadec-6-9-12-trienoyl, n-C18_3) in the cytosol. phosphatidylglycerol phosphate phosphatase (n-C18_3), no gene assigned.
- G-linolenoilACP + Glycerol 3-phosphate -> acyl carrier protein + 1-octadec-6-9-12trienoyl-sn-glycerol 3-phosphate in the cytosol. glycerol-3-phosphate acyltransferase (C18_4), no gene assigned.
- 1-octadec-9-12-dienoyl-sn-glycerol 3-phosphate + linoleoyl-ACP (n-C18_2ACP) -> acyl carrier protein + 1,2-dioctadec-9-12-dienoyl-sn-glycerol 3-phosphate in the cytosol. 1-octadec-enoyl-sn-glycerol 3-phosphate O-acyltransferase (n-C18_2), no gene assigned.
- H+ + 1,2-dioctadec-9-12-dienoyl-sn-glycerol 3-phosphate + CTP -> Diphosphate + CDP-1,2-dioctadec-9-12-dienoylglycerol in the cytosol. CDP-diacylglycerol synthetase (n-C18_2), no gene assigned.
- CDP-1,2-dioctadec-9-12-dienoylglycerol + Glycerol 3-phosphate -> H+ + CMP + Phosphatidylglycerophosphate (dioctadec-9-12-dienoyl, n-C18_2) in the cytosol. Phosphatidylglycerol synthase (n-C18_2), no gene assigned.
- H2O + Phosphatidylglycerophosphate (dioctadec-9-12-dienoyl, n-C18_2) -> Phosphate + Phosphatidylglycerol (dioctadec-9-12-dienoyl, n-C18_2) in the cytosol. phosphatidylglycerol phosphate phosphatase (n-C18_2), no gene assigned.
- 2 H+ + O2 + linoleoyl-ACP (n-C18_2ACP) + 2 Reduced ferredoxin -> 2 H2O + 2 Oxidized ferredoxin + A-lineloyl-ACP (n-C18_3ACP) in the cytosol. stearoyl-CoA desaturase (delta-15 desaturase), no gene assigned.
- A-lineloyl-ACP (n-C18_3ACP) + Glycerol 3-phosphate -> acyl carrier protein + 1-octadec-9-12-15-trienoyl-sn-glycerol 3-phosphate in the cytosol. glycerol-3-phosphate acyltransferase (C18_3), no gene assigned.
- A-lineloyl-ACP (n-C18_3ACP) + 1-octadec-9-12-15-trienoyl-sn-glycerol 3-phosphate -> acyl carrier protein + 1,2-dioctadec-9-12-15-trienoyl-sn-glycerol 3-phosphate in the cytosol. 1-octadec-enoyl-sn-glycerol 3-phosphate O-acyltransferase (n-C18_3), no gene assigned.
- H+ + 1,2-dioctadec-9-12-15-trienoyl-sn-glycerol 3-phosphate + CTP -> Diphosphate + CDP-1,2-dioctadec-9-12-15-trienoylglycerol in the cytosol. CDP-diacylglycerol synthetase (n-C18_3), no gene assigned.
- CDP-1,2-dioctadec-9-12-15-trienoylglycerol + Glycerol 3-phosphate -> H+ + CMP + Phosphatidylglycerophosphate (dioctadec-9-12-15-trienoyl, n-C18_3) in the cytosol. Phosphatidylglycerol synthase (n-C18_3), no gene assigned.
- H2O + Phosphatidylglycerophosphate (dioctadec-9-12-15-trienoyl, n-C18_3) -> Phosphate + Phosphatidylglycerol (dioctadec-9-12-15-trienoyl, n-C18_3) in the cytosol. phosphatidylglycerol phosphate phosphatase (n-C18_3), no gene assigned.
- 2 H+ + O2 + 2 Reduced ferredoxin + A-lineloyl-ACP (n-C18_3ACP) -> 2 H2O + OctadecatetraenoilACP + 2 Oxidized ferredoxin in the cytosol. stearoyl-CoA desaturase (delta-6 desaturase), no gene assigned.
- OctadecatetraenoilACP + Glycerol 3-phosphate -> acyl carrier protein + 1-octadec-6-9-12-15-tetraenoyl-sn-glycerol 3-phosphate in the cytosol. glycerol-3-phosphate acyltransferase (C18_3), no gene assigned.
- 1-octadec-6-9-12-15-tetraenoyl-sn-glycerol 3-phosphate + OctadecatetraenoilACP -> acyl carrier protein + 1,2-dioctadec-6-9-12-15-tetraenoyl-sn-glycerol 3-phosphate in the cytosol. 1-octadec-enoyl-sn-glycerol 3-phosphate O-acyltransferase (n-C18_4), no gene assigned.
- H+ + 1,2-dioctadec-6-9-12-15-tetraenoyl-sn-glycerol 3-phosphate + CTP -> Diphosphate + CDP-1,2-dioctadec-6-9-12-15-tetraenoylglycerol in the cytosol. CDP-diacylglycerol synthetase (n-C18_4), no gene assigned.
- CDP-1,2-dioctadec-6-9-12-15-tetraenoylglycerol + Glycerol 3-phosphate -> H+ + CMP + Phosphatidylglycerophosphate (dioctadec-6-9-12-15-tetraenoyl, n-C18_4) in the cytosol. Phosphatidylglycerol synthase (n-C18_4), no gene assigned.
- H2O + Phosphatidylglycerophosphate (dioctadec-6-9-12-15-tetraenoyl, n-C18_4) -> Phosphate + Phosphatidylglycerol (dioctadec-6-9-12-15-tetraenoyl, n-C18_4) in the cytosol. phosphatidylglycerol phosphate phosphatase (n-C18_4), no gene assigned.
- linoleoyl-ACP (n-C18_2ACP) + Glycerol 3-phosphate -> acyl carrier protein + 1-octadec-9-12-dienoyl-sn-glycerol 3-phosphate in the cytosol. glycerol-3-phosphate acyltransferase (C18_2), no gene assigned.

Subsystem: Fatty acid biosynthesis